Drug metabolism - other enzymes in Treponema pallidum subsp. endemicum
Subsystem of 53436.3 (emmamglass/PATHGENN), a genome-scale metabolic model of Treponema pallidum subsp. endemicum. It holds 4 reactions and 4 genes.
The model file names no subsystems; reactions are grouped by the subsystem or pathway that their identifiers have in BiGG, VMH, KEGG or MetaCyc, so a group may be only a fragment of its pathway.
Gene identifiers with a prefix, such as tpa:TP_1027, appear to be sequence matches in KEGG and can belong to other species.

reaction | equation | compartment | EC | gene rule | PMID
5-fluorouridine:phosphate alpha-D-ribosyltransferase | Ribose 1-phosphate + 5-FU → 5-Fluorouridine + Phosphate | cytosol | 2.4.2.3 | tpa:TP_1027 | -
ATP:5-fluorouridine 5'-phosphotransferase | ATP + 5-Fluorouridine ⇌ 5-Fluorouridine monophosphate + ADP + H+ | cytosol | 2.7.1.48 | tpc:TPECDC2_0667 | -
5'-deoxy-5-fluorocytidine aminohydrolase | 5'-Deoxy-5-fluorocytidine + H2O + H+ ⇌ Doxifluridine + NH3 | cytosol | 3.5.4.5 | dau:Daud_2046 | -
6-thioinosine 5'-monophosphate:NAD+ oxidoreductase | 6-Thioinosine 5'-monophosphate + H2O + NAD ⇌ 6-Thioxanthine 5'-monophosphate + NADH + H+ | cytosol | 1.1.1.205 | aps:CFPG_756 | -